Tyrosine, Tryptophan, and Phenylalanine Metabolism in an organism or community that the file does not name
Subsystem of NP_bin_27_pep (JianfengLiu1/Biohydrogen_GEMs_iMeta), a genome-scale metabolic model of an organism or community that the file does not name. It holds 19 reactions and 13 genes.
The model file names no subsystems; reactions are grouped by the subsystem or pathway that their identifiers have in BiGG, VMH, KEGG or MetaCyc, so a group may be only a fragment of its pathway.

1. Phenylalanine transaminase, EC 2.6.1.1, 2.6.1.5, 2.6.1.57, 2.6.1.9
   2-Oxoglutarate + L-Phenylalanine ⇌ L-Glutamate + Phenylpyruvate  (cytosol)
   Genes: NP_bin_27_GM000322 or NP_bin_27_GM001024

2. Tyrosine transaminase, EC 2.6.1.1, 2.6.1.5, 2.6.1.57, 2.6.1.9
   2-Oxoglutarate + L-Tyrosine ⇌ 3-(4-Hydroxyphenyl)pyruvate + L-Glutamate  (cytosol)
   Genes: NP_bin_27_GM000322 or NP_bin_27_GM001024

3. 3-deoxy-D-arabino-heptulosonate 7-phosphate synthetase, EC 2.5.1.54
   D-Erythrose 4-phosphate + H2O + Phosphoenolpyruvate → 2-Dehydro-3-deoxy-D-arabino-heptonate 7-phosphate + Phosphate  (cytosol)

4. 3-dehydroquinate synthase, EC 4.2.3.4
   2-Dehydro-3-deoxy-D-arabino-heptonate 7-phosphate → 3-Dehydroquinate + Phosphate  (cytosol)

5. 3-dehydroquinate dehydratase, irreversible, EC 4.2.1.10
   3-Dehydroquinate → 3-Dehydroshikimate + H2O  (cytosol)
   Genes: NP_bin_27_GM001981

6. Shikimate dehydrogenase, EC 1.1.1.25, 1.1.1.282
   3-Dehydroshikimate + H+ + NADPH ⇌ NADP+ + Shikimate  (cytosol)
   Genes: NP_bin_27_GM000581

7. Shikimate kinase, EC 2.7.1.71
   ATP + Shikimate → ADP + H+ + Shikimate 5-phosphate  (cytosol)
   Genes: NP_bin_27_GM001422

8. 3-phosphoshikimate 1-carboxyvinyltransferase, EC 2.5.1.19
   Phosphoenolpyruvate + Shikimate 5-phosphate ⇌ 5-O-(1-Carboxyvinyl)-3-phosphoshikimate + Phosphate  (cytosol)
   Genes: NP_bin_27_GM000580

9. Chorismate synthase, EC 4.2.3.5
   5-O-(1-Carboxyvinyl)-3-phosphoshikimate → Chorismate + Phosphate  (cytosol)
   Genes: NP_bin_27_GM000582

10. Anthranilate synthase, EC 4.1.3.27
   Chorismate + L-Glutamine → Anthranilate + L-Glutamate + H+ + Pyruvate  (cytosol)
   Genes: NP_bin_27_GM001965

11. Anthranilate phosphoribosyltransferase, EC 2.4.2.18
   Anthranilate + 5-Phospho-alpha-D-ribose 1-diphosphate → Diphosphate + N-(5-Phospho-D-ribosyl)anthranilate  (cytosol)
   Genes: NP_bin_27_GM001964

12. Phosphoribosylanthranilate isomerase (irreversible), EC 5.3.1.24
   N-(5-Phospho-D-ribosyl)anthranilate → 1-(2-Carboxyphenylamino)-1-deoxy-D-ribulose 5-phosphate  (cytosol)

13. Indole-3-glycerol-phosphate synthase, EC 4.1.1.48
   1-(2-Carboxyphenylamino)-1-deoxy-D-ribulose 5-phosphate + H+ → C'-(3-Indolyl)-glycerol 3-phosphate + CO2 + H2O  (cytosol)
   Genes: NP_bin_27_GM001963

14. Tryptophan synthase (indoleglycerol phosphate), EC 4.2.1.20
   C'-(3-Indolyl)-glycerol 3-phosphate + L-Serine → Glyceraldehyde 3-phosphate + H2O + L-Tryptophan  (cytosol)
   Genes: NP_bin_27_GM001959 or NP_bin_27_GM001960 or (NP_bin_27_GM001959 and NP_bin_27_GM001960)

15. Tryptophan synthase (indoleglycerol phosphate), EC 4.1.2.8, 4.2.1.20
   C'-(3-Indolyl)-glycerol 3-phosphate → Glyceraldehyde 3-phosphate + Indole  (cytosol)
   Genes: NP_bin_27_GM001959 or NP_bin_27_GM001960

16. Tryptophan synthase (indole), EC 4.2.1.122, 4.2.1.20
   Indole + L-Serine → H2O + L-Tryptophan  (cytosol)
   Genes: NP_bin_27_GM001960

17. Chorismate mutase, EC 5.4.99.5
   Chorismate → Prephenate  (cytosol)
   Genes: NP_bin_27_GM000579

18. Prephenate dehydratase, EC 4.2.1.51, 4.2.1.91
   H+ + Prephenate → CO2 + H2O + Phenylpyruvate  (cytosol)
   Genes: NP_bin_27_GM000579

19. Prephenate dehydrogenase  NADP, EC 1.3.1.13
   NADP+ + Prephenate → 3-(4-Hydroxyphenyl)pyruvate + CO2 + NADPH  (cytosol)

Genes: NP_bin_27_GM001964, NP_bin_27_GM001965, NP_bin_27_GM000579, NP_bin_27_GM000582, NP_bin_27_GM001981, NP_bin_27_GM001963, NP_bin_27_GM000322, NP_bin_27_GM001024, NP_bin_27_GM000580, NP_bin_27_GM000581, NP_bin_27_GM001422, NP_bin_27_GM001959, NP_bin_27_GM001960